Tyrosine, Tryptophan, and Phenylalanine Metabolism in an organism or community that the file does not name
Subsystem of iCTH669 (jonathanrsr/ChE-411-Project), a genome-scale metabolic model of an organism or community that the file does not name. It holds 13 reactions and 18 genes.
The model file names no subsystems; reactions are grouped by the subsystem or pathway that their identifiers have in BiGG, VMH, KEGG or MetaCyc, so a group may be only a fragment of its pathway.

1. Phenylalanine transaminase (PHETA1), EC 2.6.1.1, 2.6.1.5, 2.6.1.9, 2.6.1.57
   2 Oxoglutarate c + L Phenylalanine c <=> L Glutamate c + Phenylpyruvate_c  (cytosol)
   Genes: GenBank_aminotransferase_class_I_and_II_Clo1313_1467 or GenBank_aminotransferase_class_I_and_II_Clo1313_1657 or GenBank_histidinol__phosphate_aminotransferase_Clo1313_0424 or GenBank_histidinol__phosphate_aminotransferase_Clo1313_1619

2. Tyrosine transaminase (TYRTA), EC 2.6.1.1, 2.6.1.5, 2.6.1.9, 2.6.1.57
   2 Oxoglutarate c + L Tyrosine c <=> p hydroxyphenylpyruvate c + L Glutamate c  (cytosol)
   Genes: GenBank_aminotransferase_class_I_and_II_Clo1313_1467 or GenBank_aminotransferase_class_I_and_II_Clo1313_1657 or GenBank_histidinol__phosphate_aminotransferase_Clo1313_0424 or GenBank_histidinol__phosphate_aminotransferase_Clo1313_1619

3. Anthranilate synthase (ANS), EC 4.1.3.27
   Chorismate_c + L Glutamine c => Anthranilate_c + L Glutamate c + H plus c + Pyruvate_c  (cytosol)
   Genes: GenBank_glutamine_amidotransferase_of_anthranilate_synthase_Clo1313_1345

4. Anthranilate phosphoribosyltransferase (ANPRT), EC 2.4.2.18
   Anthranilate_c + 5-Phospho-alpha-D-ribose 1-diphosphate => H plus c + PPi_c + N 5 phosphoribosyl anthranilate c  (cytosol)
   Genes: GenBank_anthranilate_phosphoribosyltransferase_Clo1313_1346

5. Prephenate dehydratase (PPNDH), EC 4.2.1.51, 4.2.1.91
   H plus c + Prephenate_c => CO2_c + H2O_c + Phenylpyruvate_c  (cytosol)
   Genes: GenBank_Prephenate_dehydratase_Clo1313_2933

6. Quinate dehydrogenase (QUINDH), EC 1.1.1.24, 1.1.1.282
   5 Dehydroquinate c + H plus c + NADH_c => NAD_c + Quinate_c  (cytosol)
   Genes: GenBank_shikimate_5__dehydrogenase_Clo1313_1366

7. Prephenate dehydrogenase (PPND), EC 1.3.1.12
   NAD_c + Prephenate_c => p hydroxyphenylpyruvate c + CO2_c + NADH_c  (cytosol)
   Genes: GenBank_Prephenate_dehydrogenase_Clo1313_2469

8. Indole-3-glycerol-phosphate synthase (IGPS), EC 4.1.1.48
   1 2 carboxyphenylamino 1 deoxyribulose 5 phosphate c + H plus c => Indoleglycerol phosphate c + CO2_c + H2O_c  (cytosol)
   Genes: GenBank_Indole__3__glycerol__phosphate_synthase_Clo1313_1347

9. Tryptophan synthase (indoleglycerol phosphate) (TRPS3), EC 4.1.2.8, 4.2.1.20
   Indoleglycerol phosphate c => Glyceraldehyde3 phosphate c + indol_c  (cytosol)
   Genes: GenBank_tryptophan_synthase,_beta_subunit_Clo1313_0836 or GenBank_tryptophan_synthase,_alpha_subunit_Clo1313_0837 or GenBank_pyridoxal__phosphate_dependent_TrpB__like_enzyme_Clo1313_1046

10. Tryptophan synthase (indole) (TRPS2), EC 4.2.1.20
   indol_c + L Serine c => H2O_c + L Tryptophan c  (cytosol)
   Genes: GenBank_tryptophan_synthase,_beta_subunit_Clo1313_0836 or GenBank_tryptophan_synthase,_alpha_subunit_Clo1313_0837 or GenBank_pyridoxal__phosphate_dependent_TrpB__like_enzyme_Clo1313_1046

11. Chorismate mutase (CHORM), EC 5.4.99.5
   Chorismate_c => Prephenate_c  (cytosol)
   Genes: GenBank_amino_acid__binding_ACT_domain_protein_Clo1313_0871 or GenBank_chorismate_mutase_Clo1313_1513

12. 3-dehydroquinate synthase (DHQS), EC 4.2.3.4
   DAHP_c => 5 Dehydroquinate c + Phosphate_c  (cytosol)
   Genes: GenBank_3__dehydroquinate_synthase_Clo1313_1435

13. 3-phosphoshikimate 1-carboxyvinyltransferase (PSCVT), EC 2.5.1.19
   Phosphoenolpyruvate_c + 3 phosphoshikimate c => 5 O 1 Carboxyvinyl 3 phosphoshikimate c + Phosphate_c  (cytosol)
   Genes: GenBank_3__phosphoshikimate_1__carboxyvinyltransferase_Clo1313_0636 or GenBank_3__phosphoshikimate_1__carboxyvinyltransferase_Clo1313_2470

Genes: GenBank_tryptophan_synthase,_beta_subunit_Clo1313_0836, GenBank_tryptophan_synthase,_alpha_subunit_Clo1313_0837, GenBank_pyridoxal__phosphate_dependent_TrpB__like_enzyme_Clo1313_1046, GenBank_aminotransferase_class_I_and_II_Clo1313_1467, GenBank_aminotransferase_class_I_and_II_Clo1313_1657, GenBank_histidinol__phosphate_aminotransferase_Clo1313_0424, GenBank_histidinol__phosphate_aminotransferase_Clo1313_1619, GenBank_glutamine_amidotransferase_of_anthranilate_synthase_Clo1313_1345, GenBank_anthranilate_phosphoribosyltransferase_Clo1313_1346, GenBank_Prephenate_dehydratase_Clo1313_2933, GenBank_amino_acid__binding_ACT_domain_protein_Clo1313_0871, GenBank_chorismate_mutase_Clo1313_1513, GenBank_Prephenate_dehydrogenase_Clo1313_2469, GenBank_shikimate_5__dehydrogenase_Clo1313_1366, GenBank_3__dehydroquinate_synthase_Clo1313_1435, GenBank_3__phosphoshikimate_1__carboxyvinyltransferase_Clo1313_0636, GenBank_3__phosphoshikimate_1__carboxyvinyltransferase_Clo1313_2470, GenBank_Indole__3__glycerol__phosphate_synthase_Clo1313_1347